Phospholipid Biosynthesis CL(19:0cycw7/16:1(9Z)/17:0cycw7/17:0cycw7) (SMP0001401, PW001385)

Organism: Escherichia coli
Category: Metabolite Pathway / Metabolic

Summary:
Phospholipids are membrane components in E. coli. The major phospholipids of E. coli are phosphatidylethanolamine, phosphatidylglycerol, and cardiolipin. All phospholipids contain sn-glycerol-3-phosphate esterified with fatty acids at the sn-1 and sn-2 positions. The reaction starts from a glycerone phosphate (dihydroxyacetone phosphate) produced in glycolysis. The glycerone phosphate is transformed into an sn-glycerol 3-phosphate (glycerol 3 phosphate) by NADPH-driven glycerol-3-phosphate dehydrogenase. sn-Glycerol 3-phosphate is transformed to a 1-acyl-sn-glycerol 3-phosphate (lysophosphatidic acid). This can be achieved by an sn-glycerol-3-phosphate acyltransferase that interacts either with a long-chain acyl-CoA or with an acyl-[acp]. The 1-acyl-sn-glycerol 3-phosphate is transformed into a 1,2-diacyl-sn-glycerol 3-phosphate (phosphatidic acid) through a 1-acylglycerol-3-phosphate O-acyltransferase. This compound is then converted into a CPD-diacylglycerol through a CTP phosphatidate cytididyltransferase. CPD-diacylglycerol can be transformed either into an L-1-phosphatidylserine or an L-1-phosphatidylglycerol-phosphate through a phosphatidylserine synthase or a phosphatidylglycerophosphate synthase, respectively. The L-1-phosphatidylserine transforms into L-1-phosphatidylethanolamine through a phosphatidylserine decarboxylase. On the other hand, L-1-phosphatidylglycerol-phosphate gets transformed into an L-1-phosphatidyl-glycerol through a phosphatidylglycerophosphatase. These 2 products combine to produce a cardiolipin and an ethanolamine. The L-1 phosphatidyl-glycerol can also interact with cardiolipin synthase resulting in a glycerol and a cardiolipin.

Proteins:
1-acyl-sn-glycerol-3-phosphate acyltransferase (plsC, P26647); Glycerol-3-phosphate dehydrogenase [NAD(P)+] (gpsA, P0A6S7); Phosphatidylglycerophosphatase A (pgpA, P18200); CDP-diacylglycerol--serine O-phosphatidyltransferase (pssA, P23830); Acyl carrier protein (acpP, P0A6A8); Glycerol-3-phosphate acyltransferase (plsB, P0A7A7); CDP-diacylglycerol--glycerol-3-phosphate 3-phosphatidyltransferase (pgsA, P0ABF8); cardiolipin synthase c (clsC, P75919); Phosphatidate cytidylyltransferase (cdsA, P0ABG1); Phosphatidylglycerophosphatase B (pgpB, P0A924)

Metabolites:
CDP-DG(19:1(9Z)/18:1(9Z)); CL(19:0cycv8c/16:1(9Z)/17:0cycw7c/17:0cycw7c); Coenzyme A; Cytidine monophosphate; Cytidine triphosphate; DG(19:1(9Z)/18:1(9Z)/0:0); Dihydroxyacetone phosphate; Ethanolamine; Glycerol 3-phosphate; Hydrogen Ion; L-Serine; LPA(18:1(9Z)/0:0); NADP; NADPH; Octadecenoyl-CoA (N-C18:1CoA); PE(17:0cycw7c/17:0cycw7c); PG(19:iso/16:1(9Z)); PGP(18:1(9Z)/18:1(9Z)); PGP(19:iso/16:1(9Z)); PS(19:iso/18:1(9Z)); Phosphate; Pyrophosphate; Stearoyl-CoA; Water

Steps:
1. 2 PGP(19:iso/16:1(9Z)) + Water => 2 PG(19:iso/16:1(9Z)) + Phosphate; enzyme: phosphatidylglycerophosphatase (pgpB, pgpA)
2. PE(17:0cycw7c/17:0cycw7c) + PG(19:iso/16:1(9Z)) => Ethanolamine + CL(19:0cycv8c/16:1(9Z)/17:0cycw7c/17:0cycw7c); enzyme: cardiolipin synthase c (clsC)
3. Dihydroxyacetone phosphate + Hydrogen Ion + NADPH => NADP + Glycerol 3-phosphate; enzyme: glycerol-3-phosphate dehydrogenase (aerobic) (gpsA); EC 1.1.1.94
4. Acyl carrier protein (acpP) + Glycerol 3-phosphate => Acyl carrier protein (acpP) + LPA(18:1(9Z)/0:0); enzyme: Glycerol-3-phosphate acyltransferase (plsB)
5. LPA(18:1(9Z)/0:0) + Stearoyl-CoA => Coenzyme A + DG(19:1(9Z)/18:1(9Z)/0:0); enzyme: 1-acyl-sn-glycerol-3-phosphate acyltransferase (plsC)
6. Cytidine triphosphate + Hydrogen Ion + DG(19:1(9Z)/18:1(9Z)/0:0) => CDP-DG(19:1(9Z)/18:1(9Z)) + Pyrophosphate; enzyme: Phosphatidate cytidylyltransferase (cdsA)
7. CDP-DG(19:1(9Z)/18:1(9Z)) + Glycerol 3-phosphate => Cytidine monophosphate + Hydrogen Ion + PGP(18:1(9Z)/18:1(9Z)); enzyme: CDP-diacylglycerol--glycerol-3-phosphate 3-phosphatidyltransferase (pgsA)
8. CDP-DG(19:1(9Z)/18:1(9Z)) + L-Serine => Cytidine monophosphate + Hydrogen Ion + PS(19:iso/18:1(9Z)); enzyme: CDP-diacylglycerol--serine O-phosphatidyltransferase (pssA)
9. Acyl carrier protein (acpP) + LPA(18:1(9Z)/0:0) => Acyl carrier protein (acpP) + DG(19:1(9Z)/18:1(9Z)/0:0); enzyme: 1-acyl-sn-glycerol-3-phosphate acyltransferase (plsC)
10. Octadecenoyl-CoA (N-C18:1CoA) + Glycerol 3-phosphate => Coenzyme A + LPA(18:1(9Z)/0:0); enzyme: Glycerol-3-phosphate acyltransferase (plsB)

Linked pathways:
glycolysis and pyruvate dehydrogenase (SMP00807)

References:
PMID 26443744, PMID 8041620, PMID 9278503, PMID 16738553, PMID 10074094, PMID 6251087, PMID 6997313, PMID 1557036, PMID 2995358, PMID 2002065, PMID 9205837, PMID 3042771, PMID 7610040, PMID 3003065, PMID 8195097, PMID 9097040, PMID 2846511, PMID 8940025